# Cell cycle - Caulobacter - Allobosea sp. NBC_00550
KEGG pathway bow04112
Organism: Allobosea sp. NBC_00550 (Prokaryotes > Bacteria > Alphaproteobacteria > Allobosea)
Projected from a reference pathway through KEGG orthologs, so not all of it need apply to this organism.
Only part of this genome's gene assignments is listed here.
Class: Cellular Processes > Cell growth and death

Genes
lon (NWE53_03990): ATP-dependent Lon protease [K01338; EC 3.4.21.53]
dnaA (NWE53_20505): chromosomal replication initiator protein [K02313]
murG (NWE53_10085): UDP-N-acetylglucosamine--N-acetylmuramyl-(pentapeptide) pyrophosphoryl-undecaprenol N-acetylglucosamine transferase [K02563; EC 2.4.1.227]
ftsZ (NWE53_10040): cell division protein FtsZ [K03531]
clpX (NWE53_03985): ATP-dependent Clp protease ATP-binding subunit ClpX [K03544]
NWE53_10050: cell division protein FtsQ/DivIB [K03589]
ftsA (NWE53_10045): cell division protein FtsA [K03590]
rseP (NWE53_06565): regulator of sigma E protease [K11749; EC 3.4.24.-]
NWE53_13730: DUF1465 family protein [K13592]
